Heme synthesis in Helicobacter pylori Shi169
Subsystem of AGORA2 Helicobacter pylori Shi169, a genome-scale metabolic model of Helicobacter pylori Shi169, version 2.01. It holds 8 reactions and 8 genes.
Reactions are grouped by the subsystem they have in other AGORA2 strains.

reaction | equation | compartment | EC | gene rule | PMID
Ferrochelatase, Cytosol | Fe2+ + Protoporphyrin → 2 proton + Protoheme | cytoplasm | - | HPSH169_RS05210 | -
glutamate-1-semialdehyde aminotransferase | L-Glutamate 1-semialdehyde ⇌ 5-Amino-4-oxopentanoate | cytoplasm | 5.4.3.8 | HPSH169_RS01670 | -
Porphobilinogen Synthase | 2 5-Amino-4-oxopentanoate → 2 Water + proton + Porphobilinogen | cytoplasm | 4.2.1.24 | HPSH169_RS00785 | -
Hydroxymethylbilane Synthase | Water + 4 Porphobilinogen → Hydroxymethylbilane + 4 Ammonium | cytoplasm | 2.5.1.61, 4.3.1.8 | HPSH169_RS01315 | -
Uroporphyrinogen-Iii Synthase | Hydroxymethylbilane → Water + Uroporphyrinogen III | cytoplasm | 4.2.1.75 | WP_001207009.1 or HPSH169_RS05980 | -
Uroporphyrinogen Decarboxylase (Uroporphyrinogen Iii) | 4 proton + Uroporphyrinogen III → 4 Carbon dioxide + Coproporphyrinogen III | cytoplasm | 4.1.1.37 | HPSH169_RS03025 | -
Coproporphyrinogen Oxidase (O2 Required) | Coproporphyrinogen III + 2 proton + O2 → 2 Carbon dioxide + 2 Water + Protoporphyrinogen IX | cytoplasm | 1.3.3.3 | HPSH169_RS05990 | -
uroporphyrinogen decarboxylase (uroporphyrinogen I) | UroporphyrinogenI + 4 proton → 4 Carbon dioxide + Coproporphyrinogen I | cytoplasm | 4.1.1.37 | HPSH169_RS03025 | -

Genes: HPSH169_RS05990, HPSH169_RS05210, HPSH169_RS01670, HPSH169_RS01315, HPSH169_RS00785, WP_001207009.1, HPSH169_RS05980, HPSH169_RS03025